Fructose and mannose metabolism in Leptolyngbya sp. PCC 7376
Subsystem of Path2Models BMID000000142119, a genome-scale metabolic model of Leptolyngbya sp. PCC 7376. It holds 14 reactions and 13 genes.
The model assigns no subsystems; reactions are grouped by the KEGG pathway of their KEGG reaction, so a group may be only a fragment of its pathway. Arrows are two-way because the pipeline did not curate directions.

1. D-fructose-1,6-bisphosphate D-glyceraldehyde-3-phosphate-lyase (glycerone-phosphate-forming), EC 4.1.2.13
   D-fructofuranose 1,6-bisphosphate(4-) <-> D-glyceraldehyde 3-phosphate + glycerone phosphate  (intracellular)
   Genes: Lepto7376_2336 or Lepto7376_4284

2. D-glyceraldehyde-3-phosphate aldose-ketose-isomerase, EC 5.3.1.1
   glycerone phosphate <-> D-glyceraldehyde 3-phosphate  (intracellular)
   Genes: Lepto7376_3370

3. D-Fructose 1-phosphate D-glyceraldehyde-3-phosphate-lyase, EC 4.1.2.13
   D-glyceraldehyde + glycerone phosphate <-> D-fructofuranose 1-phosphate(2-)  (intracellular)
   Genes: Lepto7376_2336 or Lepto7376_4284

4. ATP:D-fructose-6-phosphate 1-phosphotransferase, EC 2.7.1.11
   H(+) + D-fructofuranose 1,6-bisphosphate(4-) + ADP <-> ATP + beta-D-fructofuranose 6-phosphate(2-)  (intracellular)
   Genes: Lepto7376_2410 or Lepto7376_0765 or Lepto7376_4277

5. D-Fructose-1,6-bisphosphate 1-phosphohydrolase, EC 3.1.3.11
   H2O + D-fructofuranose 1,6-bisphosphate(4-) <-> beta-D-fructofuranose 6-phosphate(2-) + phosphate  (intracellular)
   Genes: Lepto7376_0765 or Lepto7376_4277 or Lepto7376_2410

6. ATP:D-fructose 6-phosphotransferase, EC 2.7.1.1, 2.7.1.4
   H(+) + ADP + beta-D-fructofuranose 6-phosphate(2-) <-> beta-D-fructofuranose + ATP  (intracellular)
   Genes: Lepto7376_2698

7. D-mannose-6-phosphate aldose-ketose-isomerase, EC 5.3.1.8
   beta-D-fructofuranose 6-phosphate(2-) <-> D-mannopyranose 6-phosphate(2-)  (intracellular)
   Genes: Lepto7376_1743 or Lepto7376_2428

8. D-mannose 6-phosphate 1,6-phosphomutase, EC 5.4.2.8
   alpha-D-mannose 1-phosphate(2-) <-> D-mannopyranose 6-phosphate(2-)  (intracellular)
   Genes: Lepto7376_0319

9. diphosphate:D-fructose-6-phosphate 1-phosphotransferase, EC 2.7.1.90
   H(+) + D-fructofuranose 1,6-bisphosphate(4-) + phosphate <-> diphosphate(3-) + beta-D-fructofuranose 6-phosphate(2-)  (intracellular)
   Genes: Lepto7376_0765 or Lepto7376_2410 or Lepto7376_4277

10. GTP:alpha-D-mannose-1-phosphate guanylyltransferase, EC 2.7.7.13
   H(+) + GTP + alpha-D-mannose 1-phosphate(2-) <-> diphosphate(3-) + GDP-alpha-D-mannose  (intracellular)
   Genes: Lepto7376_0319

11. GDP-mannose 4,6-hydro-lyase (GDP-4-dehydro-6-deoxy-D-mannose-forming), EC 4.2.1.47
   H2O + GDP-4-dehydro-6-deoxy-alpha-D-mannose(2-) <-> GDP-alpha-D-mannose  (intracellular)
   Genes: Lepto7376_0541

12. GDP:D-mannose-1-phosphate guanylyltransferase, EC 2.7.7.22
   H(+) + GDP-alpha-D-mannose + phosphate <-> H(+) + GDP(2-) + alpha-D-mannose 1-phosphate(2-)  (intracellular)
   Genes: Lepto7376_0319

13. GDP-L-fucose:NADP+ 4-oxidoreductase (3,5-epimerizing), EC 1.1.1.271
   H(+) + GDP-4-dehydro-6-deoxy-alpha-D-mannose(2-) + NADPH <-> GDP-beta-L-fucose(2-) + NADP(+)  (intracellular)
   Genes: Lepto7376_1310

14. alpha-D-mannosyl-3-phosphoglycerate phosphohydrolase, EC 3.1.3.70
   2-(alpha-D-mannosyl)-D-glycerate + phosphate <-> 2-(alpha-D-mannosyl)-3-phosphonatoglycerate(3-) + H2O  (intracellular)
   Genes: Lepto7376_0376